RNA polymerase - Pseudoxanthomonas suwonensis J1
KEGG pathway psuw03020
Organism: Pseudoxanthomonas suwonensis J1 (Prokaryotes > Bacteria > other Gammaproteobacteria > Pseudoxanthomonas)
Genes are placed on KEGG's reference pathway by orthology. The organism may not use every step.
Class: Genetic Information Processing > Transcription

Genes:
  rpoB (WQ53_03790): DNA-directed RNA polymerase subunit beta [K03043; EC 2.7.7.6]
  WQ53_03785: DNA-directed RNA polymerase subunit beta' [K03046; EC 2.7.7.6]
  WQ53_03635: DNA-directed RNA polymerase subunit alpha [K03040; EC 2.7.7.6]
  WQ53_04430: DNA-directed RNA polymerase subunit omega [K03060; EC 2.7.7.6]
